Cardiolipin Biosynthesis CL(14:0/i-16:0/i-16:0/i-20:0) (SMP0203730)

Organism: Homo sapiens
Category: Metabolite Pathway / Metabolic

Summary:
Cardiolipin (CL) is an important component of the inner mitochondrial membrane where it constitutes about 20% of the total lipid composition. It is essential for the optimal function of numerous enzymes that are involved in mitochondrial energy metabolism (Wikipedia). Cardiolipin biosynthesis occurs mainly in the mitochondria, but there also exists an alternative synthesis route for CDP-diacylglycerol that takes place in the endoplasmic reticulum. This second route may supplement this pathway. All membrane-localized enzymes are coloured dark green in the image. First, dihydroxyacetone phosphate (or glycerone phosphate) from glycolysis is used by the cytosolic enzyme glycerol-3-phosphate dehydrogenase [NAD(+)] to synthesize sn-glycerol 3-phosphate. Second, the mitochondrial outer membrane enzyme glycerol-3-phosphate acyltransferase esterifies an acyl-group to the sn-1 position of sn-glycerol 3-phosphate to form 1-acyl-sn-glycerol 3-phosphate (lysophosphatidic acid or LPA). Third, the enzyme 1-acyl-sn-glycerol-3-phosphate acyltransferase converts LPA into phosphatidic acid (PA or 1,2-diacyl-sn-glycerol 3-phosphate) by esterifying an acyl-group to the sn-2 position of the glycerol backbone. PA is then transferred to the inner mitochondrial membrane to continue cardiolipin synthesis. Fourth, magnesium-dependent phosphatidate cytidylyltransferase catalyzes the conversion of PA into CDP-diacylglycerol. Fifth, CDP-diacylglycerol--glycerol-3-phosphate 3-phosphatidyltransferase synthesizes phosphatidylglycerophosphate (PGP). Sixth, phosphatidylglycerophosphatase and protein-tyrosine phosphatase dephosphorylates PGP to form phosphatidylglycerol (PG). Last, cardiolipin synthase catalyzes the synthesis of cardiolipin by transferring a phosphatidyl group from a second CDP-diacylglycerol to PG. It requires a divalent metal cation cofactor.

Reactions among these elements:
1. Dihydroxyacetone phosphate + NADH => Glycerol 3-phosphate + NAD; catalysed by Glycerol-3-phosphate dehydrogenase [NAD(+)], cytoplasmic (GPD1)
2. Tetradecanoyl-CoA  + Glycerol 3-phosphate => Coenzyme A + LysoPA(14:0/0:0); catalysed by Glycerol-3-phosphate acyltransferase (GPAM), glycerol-3-phosphate acyltransferase

Proteins:
Glycerol-3-phosphate dehydrogenase [NAD(+)], cytoplasmic (GPD1, P21695); 1-Acyl-sn-glycerol-3-phosphate acyltransferase epsilon (AGPAT5, Q9NUQ2); Phosphatidate cytidylyltransferase 2 (CDS2, O95674); CDP-diacylglycerol--glycerol-3-phosphate 3-phosphatidyltransferase, mitochondrial (PGS1, Q32NB8); Phosphatidylglycerophosphatase and protein-tyrosine phosphatase 1 (PTPMT1, Q8WUK0); Cardiolipin synthase (CRLS1, Q9UJA2); Glycerol-3-phosphate acyltransferase

Genes in the diagram:
GPAM

Metabolites:
CDP-DG(i-16:0/i-20:0); Coenzyme A; Cytidine monophosphate; Cytidine triphosphate; Dihydroxyacetone phosphate; Glycerol 3-phosphate; Hydrogen Ion; Isohexadecanoyl-CoA; LysoPA(14:0/0:0); NAD; NADH; PG(16:0/16:0); Phosphate; Pyrophosphate; Tetradecanoyl-CoA ; Water

References:
PMID 16678169, PMID 21173190, PMID 22409430, PMID 16460752, PMID 24549054, PMID 7772607, PMID 14702039, PMID 17974005